One subsystem of AGORA2 Escherichia coli KTE20, a genome-scale metabolic model of Escherichia coli KTE20, version 2.01: 22 reactions and 41 genes.

- L-aspartate + ATP -> 4-Phospho-L-aspartate + ADP in the cytosol. aspartate kinase, irreversible, encoded by 1169339.3.178.peg or 1169339.3.5134.peg or 1169339.3.5220.peg.
- L-Aspartate 4-semialdehyde + Nicotinamide adenine dinucleotide phosphate + hydrogenphosphate <-> 4-Phospho-L-aspartate + proton + Nicotinamide adenine dinucleotide phosphate - reduced in the cytosol. aspartate-semialdehyde dehydrogenase (EC 1.2.1.11), encoded by 1169339.3.3186_2.peg or 1169339.3.4495_2.peg. MetaNetX MNXR832.
- Choline + Nicotinamide adenine dinucleotide -> betaine aldehyde + proton + Nicotinamide adenine dinucleotide - reduced in the cytosol. choline dehydrogenase (EC 1.1.1.-, 1.1.1.1), encoded by (WE7_RS23645 or WP_001521934.1) or (WE7_RS12510 or WP_001058802.1 or WE7_RS23555 or WE7_RS04610 or WE7_RS08280 or WE7_RS02130). Rhea 33054; KEGG R08557; MetaNetX MNXR96697.
- betaine aldehyde + Water + Nicotinamide adenine dinucleotide -> glycine betaine + 2 proton + Nicotinamide adenine dinucleotide - reduced in the cytosol. betaine-aldehyde dehydrogenase (EC 1.2.1.8), encoded by WE7_RS23640. Rhea 15308; KEGG R02565; MetaNetX MNXR96237.
- betaine aldehyde + Water + Nicotinamide adenine dinucleotide phosphate -> glycine betaine + 2 proton + Nicotinamide adenine dinucleotide phosphate - reduced in the cytosol. betaine-aldehyde dehydrogenase (EC 1.2.1.8), encoded by WE7_RS23640. Rhea 30070; KEGG R02566; MetaNetX MNXR96238.
- L-homoserine + Nicotinamide adenine dinucleotide <-> L-Aspartate 4-semialdehyde + proton + Nicotinamide adenine dinucleotide - reduced in the cytosol. homoserine dehydrogenase (NADH) (EC 1.1.1.3), encoded by 1169339.3.178_1.peg or 1169339.3.5134_1.peg. MetaNetX MNXR3044.
- L-homoserine + Nicotinamide adenine dinucleotide phosphate <-> L-Aspartate 4-semialdehyde + proton + Nicotinamide adenine dinucleotide phosphate - reduced in the cytosol. homoserine dehydrogenase (NADPH) (EC 1.1.1.3), encoded by 1169339.3.178.peg or 1169339.3.5134.peg. MetaNetX MNXR3045.
- ATP + L-homoserine -> ADP + proton + O-phosphonato-L-homoserine(2-) in the cytosol. homoserine kinase (EC 2.7.1.39), encoded by 1169339.3.179_6.peg. Rhea 13988; KEGG R01771; MetaNetX MNXR100737.
- Water + O-phosphonato-L-homoserine(2-) -> hydrogenphosphate + L-threonine in the cytosol. Threonine Synthase (EC 4.2.3.1), encoded by 1169339.3.180.peg. KEGG R01466; MetaNetX MNXR104846.
- L-threonine -> Acetaldehyde + Glycine in the cytosol. Threonine aldolase, encoded by 1169339.3.1206.peg.
- Glycine + proton + Lipoylprotein -> S-Aminomethyldihydrolipoylprotein + Carbon dioxide in the cytosol. glycine-cleavage complex (EC 1.4.4.2), encoded by WE7_RS16470. MetaNetX MNXR55549.
- S-Aminomethyldihydrolipoylprotein + 5,6,7,8-Tetrahydrofolate -> Dihydrolipolprotein + 5,10-Methylenetetrahydrofolate + Ammonium in the cytosol. glycine cleavage complex (EC 2.1.2.10), encoded by (WE7_RS16460 and WE7_RS16465) or (WE7_RS18535 or WP_001521042.1). MetaNetX MNXR82977.
- Dihydrolipolprotein + Nicotinamide adenine dinucleotide -> proton + Lipoylprotein + Nicotinamide adenine dinucleotide - reduced in the cytosol. glycine-cleavage complex (EC 1.8.1.4), encoded by WE7_RS24780 or (WE7_RS16470 and WE7_RS16465) or (unknown gene and WE7_RS16465 and unknown gene). MetaNetX MNXR2572.
- L-serine + 5,6,7,8-Tetrahydrofolate <-> Glycine + Water + 5,10-Methylenetetrahydrofolate in the cytosol. Glycine Hydroxymethyltransferase, Reversible (EC 2.1.2.1), encoded by 1169339.3.3420.peg. Rhea 15484; KEGG R00945; MetaNetX MNXR100142.
- Acetyl-CoA + Glycine <-> L-2-amino-3-oxobutanoic acid + Coenzyme A in the cytosol. glycine C-acetyltransferase (EC 2.3.1.29), encoded by 1169339.3.4036_5.peg or 1169339.3.4718_4.peg. MetaNetX MNXR69171.
- Nicotinamide adenine dinucleotide + L-threonine -> L-2-amino-3-oxobutanoic acid + proton + Nicotinamide adenine dinucleotide - reduced in the cytosol. L-threonine dehydrogenase (EC 1.1.1.103), encoded by 1169339.3.4717.peg. MetaNetX MNXR69968.
- L-threonine -> 2-Oxobutanoate + Ammonium in the cytosol. L-Threonine Deaminase (EC 4.3.1.19), encoded by 1169339.3.4181_2.peg or 1169339.3.4949_3.peg. KEGG R00996; MetaNetX MNXR104714.
- Water + proton + O-Carbamoyl-L-serine <-> Carbon dioxide + 2 Ammonium + Pyruvate in the cytosol. O-carbamoyl-L-serine ammonia-lyase (decarboxylating; pyruvate-forming), encoded by WP_000626404.1.
- 3-Phospho-D-glycerate + Nicotinamide adenine dinucleotide <-> 3-phosphonatooxypyruvate(3-) + proton + Nicotinamide adenine dinucleotide - reduced in the cytosol. 3-Phospho-D-glycerateNAD+ 2-oxidoreductase (EC 1.1.1.95), encoded by 1169339.3.1364.peg or 1169339.3.3695.peg. MetaNetX MNXR4184.
- 3-phosphonatooxypyruvate(3-) + L-glutamate -> 2-Oxoglutarate + O-Phospho-L-serine in the cytosol. Phosphoserine Transaminase (EC 2.6.1.52), encoded by 1169339.3.1241_2.peg. Rhea 14332; KEGG R04173; MetaNetX MNXR103225.
- Water + O-Phospho-L-serine -> hydrogenphosphate + L-serine in the cytosol. Phosphoserine Phosphatase (L-Serine) (EC 3.1.3.3), encoded by 1169339.3.162_4.peg or 1169339.3.3431_6.peg. Rhea 21211; KEGG R00582; MetaNetX MNXR103260.
- D-serine -> Ammonium + Pyruvate in the cytosol. d_Serine deaminase (EC 4.3.1.18), encoded by WP_001520962.1 or WE7_RS11980 or WE7_RS19235 or WP_001521644.1. MetaNetX MNXR84189.

Genes: 1169339.3.3186_2.peg, 1169339.3.4495_2.peg, 1169339.3.178.peg, 1169339.3.5134.peg, 1169339.3.5220.peg, WE7_RS23640, WE7_RS23645, WP_001521934.1, WE7_RS12510, WP_001058802.1, WE7_RS23555, WE7_RS04610, WE7_RS08280, WE7_RS02130, WE7_RS16470, WE7_RS16460, WE7_RS16465, WE7_RS18535, WP_001521042.1, WE7_RS24780, 1169339.3.3420.peg, 1169339.3.4036_5.peg, 1169339.3.4718_4.peg, 1169339.3.178_1.peg, 1169339.3.5134_1.peg, 1169339.3.179_6.peg, WP_000626404.1, 1169339.3.1364.peg, 1169339.3.3695.peg, 1169339.3.1241_2.peg, 1169339.3.162_4.peg, 1169339.3.3431_6.peg, WP_001520962.1, WE7_RS11980, WE7_RS19235, WP_001521644.1, 1169339.3.1206.peg, 1169339.3.4717.peg, 1169339.3.4181_2.peg, 1169339.3.4949_3.peg, 1169339.3.180.peg

Subsystem: Glycine, serine, alanine, and threonine metabolism